Model Exported from COBRA Toolbox (emilpaulitz/PCM): Water-water cycle
Organism: an organism or community that the file does not name
31 reactions and 48 genes.

1. Mehler reaction, oxygen reduction from PSI (O2redPSI_h_EXP_1), EC 1.97.1.12
   O2, oxygen + Reduced ferredoxin => Oxidized ferredoxin + Superoxide  (chloroplast)
   Genes: ATTsu_0_1G12040 and ATTsu_0_1G17210 and ATTsu_0_1G37130 and ATTsu_0_1G38050 and ATTsu_0_1G47900 and ATTsu_0_1G51020 and ATTsu_0_2G20090 and ATTsu_0_2G45970 and ATTsu_0_4G19960 and ATTsu_0_5G62730 and AtCg00340 and AtCg00350 and AtCg00510 and AtCg00630 and AtCg01060

2. photosystem I (PSI_h_EXP_1), EC 1.97.1.12
   Oxidized ferredoxin + Photon + Reduced plastocyanin => Reduced ferredoxin + Oxidized plastocyanin  (chloroplast)
   Genes: ATTsu_0_1G12040 and ATTsu_0_1G17210 and ATTsu_0_1G37130 and ATTsu_0_1G38050 and ATTsu_0_1G47900 and ATTsu_0_1G51020 and ATTsu_0_2G20090 and ATTsu_0_2G45970 and ATTsu_0_4G19960 and ATTsu_0_5G62730 and AtCg00340 and AtCg00350 and AtCg00510 and AtCg00630 and AtCg01060

3. Mehler reaction, oxygen reduction from PSI (O2redPSI_h_EXP_2), EC 1.97.1.12
   O2, oxygen + Reduced ferredoxin => Oxidized ferredoxin + Superoxide  (chloroplast)
   Genes: ATTsu_0_1G12040 and ATTsu_0_1G17210 and ATTsu_0_1G37130 and ATTsu_0_1G38050 and ATTsu_0_1G51020 and ATTsu_0_2G20090 and ATTsu_0_2G45970 and ATTsu_0_3G25340 and ATTsu_0_4G19960 and ATTsu_0_5G62730 and AtCg00340 and AtCg00350 and AtCg00510 and AtCg00630 and AtCg01060

4. photosystem I (PSI_h_EXP_2), EC 1.97.1.12
   Oxidized ferredoxin + Photon + Reduced plastocyanin => Reduced ferredoxin + Oxidized plastocyanin  (chloroplast)
   Genes: ATTsu_0_1G12040 and ATTsu_0_1G17210 and ATTsu_0_1G37130 and ATTsu_0_1G38050 and ATTsu_0_1G51020 and ATTsu_0_2G20090 and ATTsu_0_2G45970 and ATTsu_0_3G25340 and ATTsu_0_4G19960 and ATTsu_0_5G62730 and AtCg00340 and AtCg00350 and AtCg00510 and AtCg00630 and AtCg01060

5. Mehler reaction, oxygen reduction from PSI (O2redPSI_h_EXP_3), EC 1.97.1.12
   O2, oxygen + Reduced ferredoxin => Oxidized ferredoxin + Superoxide  (chloroplast)
   Genes: ATTsu_0_1G12040 and ATTsu_0_1G17210 and ATTsu_0_1G37130 and ATTsu_0_1G38050 and ATTsu_0_1G47900 and ATTsu_0_1G51020 and ATTsu_0_2G45970 and ATTsu_0_4G19960 and ATTsu_0_4G36070 and ATTsu_0_5G62730 and AtCg00340 and AtCg00350 and AtCg00510 and AtCg00630 and AtCg01060

6. photosystem I (PSI_h_EXP_3), EC 1.97.1.12
   Oxidized ferredoxin + Photon + Reduced plastocyanin => Reduced ferredoxin + Oxidized plastocyanin  (chloroplast)
   Genes: ATTsu_0_1G12040 and ATTsu_0_1G17210 and ATTsu_0_1G37130 and ATTsu_0_1G38050 and ATTsu_0_1G47900 and ATTsu_0_1G51020 and ATTsu_0_2G45970 and ATTsu_0_4G19960 and ATTsu_0_4G36070 and ATTsu_0_5G62730 and AtCg00340 and AtCg00350 and AtCg00510 and AtCg00630 and AtCg01060

7. Mehler reaction, oxygen reduction from PSI (O2redPSI_h_EXP_4), EC 1.97.1.12
   O2, oxygen + Reduced ferredoxin => Oxidized ferredoxin + Superoxide  (chloroplast)
   Genes: ATTsu_0_1G17210 and ATTsu_0_1G37130 and ATTsu_0_1G38050 and ATTsu_0_1G47900 and ATTsu_0_1G51020 and ATTsu_0_2G20090 and ATTsu_0_2G45970 and ATTsu_0_4G13010 and ATTsu_0_4G19960 and ATTsu_0_5G62730 and AtCg00340 and AtCg00350 and AtCg00510 and AtCg00630 and AtCg01060

8. photosystem I (PSI_h_EXP_4), EC 1.97.1.12
   Oxidized ferredoxin + Photon + Reduced plastocyanin => Reduced ferredoxin + Oxidized plastocyanin  (chloroplast)
   Genes: ATTsu_0_1G17210 and ATTsu_0_1G37130 and ATTsu_0_1G38050 and ATTsu_0_1G47900 and ATTsu_0_1G51020 and ATTsu_0_2G20090 and ATTsu_0_2G45970 and ATTsu_0_4G13010 and ATTsu_0_4G19960 and ATTsu_0_5G62730 and AtCg00340 and AtCg00350 and AtCg00510 and AtCg00630 and AtCg01060

9. Mehler reaction, oxygen reduction from PSI (O2redPSI_h_EXP_5), EC 1.97.1.12
   O2, oxygen + Reduced ferredoxin => Oxidized ferredoxin + Superoxide  (chloroplast)
   Genes: ATTsu_0_1G12040 and ATTsu_0_1G17210 and ATTsu_0_1G37130 and ATTsu_0_1G38050 and ATTsu_0_1G51020 and ATTsu_0_2G45970 and ATTsu_0_3G25340 and ATTsu_0_4G19960 and ATTsu_0_4G36070 and ATTsu_0_5G62730 and AtCg00340 and AtCg00350 and AtCg00510 and AtCg00630 and AtCg01060

10. photosystem I (PSI_h_EXP_5), EC 1.97.1.12
   Oxidized ferredoxin + Photon + Reduced plastocyanin => Reduced ferredoxin + Oxidized plastocyanin  (chloroplast)
   Genes: ATTsu_0_1G12040 and ATTsu_0_1G17210 and ATTsu_0_1G37130 and ATTsu_0_1G38050 and ATTsu_0_1G51020 and ATTsu_0_2G45970 and ATTsu_0_3G25340 and ATTsu_0_4G19960 and ATTsu_0_4G36070 and ATTsu_0_5G62730 and AtCg00340 and AtCg00350 and AtCg00510 and AtCg00630 and AtCg01060

11. Mehler reaction, oxygen reduction from PSI (O2redPSI_h_EXP_6), EC 1.97.1.12
   O2, oxygen + Reduced ferredoxin => Oxidized ferredoxin + Superoxide  (chloroplast)
   Genes: ATTsu_0_1G17210 and ATTsu_0_1G37130 and ATTsu_0_1G38050 and ATTsu_0_1G51020 and ATTsu_0_2G20090 and ATTsu_0_2G45970 and ATTsu_0_3G25340 and ATTsu_0_4G13010 and ATTsu_0_4G19960 and ATTsu_0_5G62730 and AtCg00340 and AtCg00350 and AtCg00510 and AtCg00630 and AtCg01060

12. photosystem I (PSI_h_EXP_6), EC 1.97.1.12
   Oxidized ferredoxin + Photon + Reduced plastocyanin => Reduced ferredoxin + Oxidized plastocyanin  (chloroplast)
   Genes: ATTsu_0_1G17210 and ATTsu_0_1G37130 and ATTsu_0_1G38050 and ATTsu_0_1G51020 and ATTsu_0_2G20090 and ATTsu_0_2G45970 and ATTsu_0_3G25340 and ATTsu_0_4G13010 and ATTsu_0_4G19960 and ATTsu_0_5G62730 and AtCg00340 and AtCg00350 and AtCg00510 and AtCg00630 and AtCg01060

13. Mehler reaction, oxygen reduction from PSI (O2redPSI_h_EXP_7), EC 1.97.1.12
   O2, oxygen + Reduced ferredoxin => Oxidized ferredoxin + Superoxide  (chloroplast)
   Genes: ATTsu_0_1G17210 and ATTsu_0_1G37130 and ATTsu_0_1G38050 and ATTsu_0_1G47900 and ATTsu_0_1G51020 and ATTsu_0_2G45970 and ATTsu_0_4G13010 and ATTsu_0_4G19960 and ATTsu_0_4G36070 and ATTsu_0_5G62730 and AtCg00340 and AtCg00350 and AtCg00510 and AtCg00630 and AtCg01060

14. photosystem I (PSI_h_EXP_7), EC 1.97.1.12
   Oxidized ferredoxin + Photon + Reduced plastocyanin => Reduced ferredoxin + Oxidized plastocyanin  (chloroplast)
   Genes: ATTsu_0_1G17210 and ATTsu_0_1G37130 and ATTsu_0_1G38050 and ATTsu_0_1G47900 and ATTsu_0_1G51020 and ATTsu_0_2G45970 and ATTsu_0_4G13010 and ATTsu_0_4G19960 and ATTsu_0_4G36070 and ATTsu_0_5G62730 and AtCg00340 and AtCg00350 and AtCg00510 and AtCg00630 and AtCg01060

15. Mehler reaction, oxygen reduction from PSI (O2redPSI_h_EXP_8), EC 1.97.1.12
   O2, oxygen + Reduced ferredoxin => Oxidized ferredoxin + Superoxide  (chloroplast)
   Genes: ATTsu_0_1G17210 and ATTsu_0_1G37130 and ATTsu_0_1G38050 and ATTsu_0_1G51020 and ATTsu_0_2G45970 and ATTsu_0_3G25340 and ATTsu_0_4G13010 and ATTsu_0_4G19960 and ATTsu_0_4G36070 and ATTsu_0_5G62730 and AtCg00340 and AtCg00350 and AtCg00510 and AtCg00630 and AtCg01060

16. photosystem I (PSI_h_EXP_8), EC 1.97.1.12
   Oxidized ferredoxin + Photon + Reduced plastocyanin => Reduced ferredoxin + Oxidized plastocyanin  (chloroplast)
   Genes: ATTsu_0_1G17210 and ATTsu_0_1G37130 and ATTsu_0_1G38050 and ATTsu_0_1G51020 and ATTsu_0_2G45970 and ATTsu_0_3G25340 and ATTsu_0_4G13010 and ATTsu_0_4G19960 and ATTsu_0_4G36070 and ATTsu_0_5G62730 and AtCg00340 and AtCg00350 and AtCg00510 and AtCg00630 and AtCg01060

17. superoxide:superoxide oxidoreductase (R00275), EC 1.15.1.1
   2 H+, proton + 2 Superoxide => O2, oxygen + Hydrogen peroxide  (chloroplast)
   Genes: ATTsu_0_2G27590

18. superoxide:superoxide oxidoreductase (reversible) (R00275_REV), EC 1.15.1.1
   O2, oxygen + Hydrogen peroxide => 2 H+, proton + 2 Superoxide  (chloroplast)
   Genes: ATTsu_0_2G27590

19. photosystem II (PSII_h_EXP_1), EC 1.10.3.9
   2 H2O, water [chloroplast] + 4 H+, proton [chloroplast] + 4 Photon [chloroplast] + 2 Plastoquinone-9 [chloroplast] => O2, oxygen [chloroplast] + 4 H+, proton [thylakoidLumen] + 2 Plastoquinol-9 [chloroplast]
   Genes: ATTsu_0_1G15550 and ATTsu_0_1G42830 and ATTsu_0_1G60480 and ATTsu_0_1G71240 and ATTsu_0_2G13870 and ATTsu_0_2G29840 and ATTsu_0_3G30400 and ATTsu_0_3G46560 and ATTsu_0_4G14180 and AtCg00020 and AtCg00070 and AtCg00080 and AtCg00220 and AtCg00270 and AtCg00280 and AtCg00300 and AtCg00550 and AtCg00560 and AtCg00570 and AtCg00580 and AtCg00680 and AtCg00690 and AtCg00700 and AtCg00710

20. photosystem II (PSII_h_EXP_2), EC 1.10.3.9
   2 H2O, water [chloroplast] + 4 H+, proton [chloroplast] + 4 Photon [chloroplast] + 2 Plastoquinone-9 [chloroplast] => O2, oxygen [chloroplast] + 4 H+, proton [thylakoidLumen] + 2 Plastoquinol-9 [chloroplast]
   Genes: ATTsu_0_1G15550 and ATTsu_0_1G42830 and ATTsu_0_1G60480 and ATTsu_0_1G71240 and ATTsu_0_2G13870 and ATTsu_0_2G29840 and ATTsu_0_3G30400 and ATTsu_0_3G46560 and ATTsu_0_4G28510 and AtCg00020 and AtCg00070 and AtCg00080 and AtCg00220 and AtCg00270 and AtCg00280 and AtCg00300 and AtCg00550 and AtCg00560 and AtCg00570 and AtCg00580 and AtCg00680 and AtCg00690 and AtCg00700 and AtCg00710

21. photosystem II (PSII_h_EXP_3), EC 1.10.3.9
   2 H2O, water [chloroplast] + 4 H+, proton [chloroplast] + 4 Photon [chloroplast] + 2 Plastoquinone-9 [chloroplast] => O2, oxygen [chloroplast] + 4 H+, proton [thylakoidLumen] + 2 Plastoquinol-9 [chloroplast]
   Genes: ATTsu_0_1G15550 and ATTsu_0_1G42830 and ATTsu_0_1G60480 and ATTsu_0_1G71240 and ATTsu_0_2G13870 and ATTsu_0_2G29840 and ATTsu_0_3G30400 and ATTsu_0_4G14180 and ATTsu_0_5G65370 and AtCg00020 and AtCg00070 and AtCg00080 and AtCg00220 and AtCg00270 and AtCg00280 and AtCg00300 and AtCg00550 and AtCg00560 and AtCg00570 and AtCg00580 and AtCg00680 and AtCg00690 and AtCg00700 and AtCg00710

22. photosystem II (PSII_h_EXP_4), EC 1.10.3.9
   2 H2O, water [chloroplast] + 4 H+, proton [chloroplast] + 4 Photon [chloroplast] + 2 Plastoquinone-9 [chloroplast] => O2, oxygen [chloroplast] + 4 H+, proton [thylakoidLumen] + 2 Plastoquinol-9 [chloroplast]
   Genes: ATTsu_0_1G15550 and ATTsu_0_1G42830 and ATTsu_0_1G60480 and ATTsu_0_1G71240 and ATTsu_0_2G13870 and ATTsu_0_2G29840 and ATTsu_0_3G30400 and ATTsu_0_4G28510 and ATTsu_0_5G65370 and AtCg00020 and AtCg00070 and AtCg00080 and AtCg00220 and AtCg00270 and AtCg00280 and AtCg00300 and AtCg00550 and AtCg00560 and AtCg00570 and AtCg00580 and AtCg00680 and AtCg00690 and AtCg00700 and AtCg00710

23. NADH:monodehydroascorbate oxidoreductase (R00095), EC 1.6.5.4
   NADH + H+, proton + 2 Monodehydroascorbate => 2 Ascorbate + NAD+  (chloroplast)
   Genes: ATTsu_0_1G56910

24. L-ascorbate:hydrogen-peroxide oxidoreductase (R00644_EXP_1), EC 1.11.1.11
   Hydrogen peroxide + Ascorbate => 2 H2O, water + Dehydroascorbate  (chloroplast)
   Genes: ATTsu_0_1G69730

25. (reversible) (R03186_REV_EXP_1), EC 1.11.1.11
   Ascorbate + Dehydroascorbate => 2 Monodehydroascorbate  (chloroplast)
   Genes: ATTsu_0_1G69730

26. rxn02280 (R03186_EXP_1), EC 1.11.1.11
   2 Monodehydroascorbate => Ascorbate + Dehydroascorbate  (chloroplast)
   Genes: ATTsu_0_1G69730

27. L-ascorbate:hydrogen-peroxide oxidoreductase (R00644_EXP_2), EC 1.11.1.11
   Hydrogen peroxide + Ascorbate => 2 H2O, water + Dehydroascorbate  (chloroplast)
   Genes: ATTsu_0_4G16140

28. (reversible) (R03186_REV_EXP_2), EC 1.11.1.11
   Ascorbate + Dehydroascorbate => 2 Monodehydroascorbate  (chloroplast)
   Genes: ATTsu_0_4G16140

29. rxn02280 (R03186_EXP_2), EC 1.11.1.11
   2 Monodehydroascorbate => Ascorbate + Dehydroascorbate  (chloroplast)
   Genes: ATTsu_0_4G16140

30. L-ascorbate peroxidase (R09540_EXP_1), EC 1.11.1.11
   Hydrogen peroxide + 2 Ascorbate => 2 H2O, water + 2 Monodehydroascorbate  (chloroplast)
   Genes: ATTsu_0_1G69730

31. L-ascorbate peroxidase (R09540_EXP_2), EC 1.11.1.11
   Hydrogen peroxide + 2 Ascorbate => 2 H2O, water + 2 Monodehydroascorbate  (chloroplast)
   Genes: ATTsu_0_4G16140

Genes: ATTsu_0_1G12040, ATTsu_0_1G17210, ATTsu_0_1G37130, ATTsu_0_1G38050, ATTsu_0_1G47900, ATTsu_0_1G51020, ATTsu_0_2G20090, ATTsu_0_2G45970, ATTsu_0_4G19960, ATTsu_0_5G62730, AtCg00340, AtCg00350, AtCg00510, AtCg00630, AtCg01060, ATTsu_0_3G25340, ATTsu_0_4G36070, ATTsu_0_4G13010, ATTsu_0_1G15550, ATTsu_0_1G42830, ATTsu_0_1G60480, ATTsu_0_1G71240, ATTsu_0_2G13870, ATTsu_0_2G29840, ATTsu_0_3G30400, ATTsu_0_3G46560, ATTsu_0_4G14180, AtCg00020, AtCg00070, AtCg00080, AtCg00220, AtCg00270, AtCg00280, AtCg00300, AtCg00550, AtCg00560, AtCg00570, AtCg00580, AtCg00680, AtCg00690, AtCg00700, AtCg00710, ATTsu_0_4G28510, ATTsu_0_5G65370, ATTsu_0_1G56910, ATTsu_0_2G27590, ATTsu_0_1G69730, ATTsu_0_4G16140